BiGGr 562_19193: Folate Metabolism
Organism: Escherichia coli (genome 562.19193)
7 reactions and 8 genes.
The model file names no subsystems; reactions are grouped by the subsystem or pathway that their identifiers have in BiGG, VMH, KEGG or MetaCyc, so a group may be only a fragment of its pathway.

1. Glycolaldehyde dehydrogenase, EC 1.2.1.21
   (Z)-1,2-ethenediol + H2O + NAD(1-) -> glycolate + 2 hydron + NADH(2-)  (cytosol)
   Genes: JJELMMLE_01491

2. methenyltetrahydrofolate cyclohydrolase, EC 1.5.1.15, 3.5.4.9
   H2O + (6R)-5,10-methenyltetrahydrofolate <-> (6R)-10-formyltetrahydrofolate(2-) + hydron  (cytosol)
   Genes: JJELMMLE_00529

3. formyltetrahydrofolate deformylase, EC 3.5.1.10
   (6R)-10-formyltetrahydrofolate(2-) + H2O -> formate + hydron + (6S)-5,6,7,8-tetrahydrofolate(2-)  (cytosol)
   Genes: JJELMMLE_01319

4. formate-tetrahydrofolate ligase, EC 6.3.4.3
   ATP(4-) + formate + (6S)-5,6,7,8-tetrahydrofolate(2-) -> (6R)-10-formyltetrahydrofolate(2-) + ADP(3-) + phosphate  (cytosol)

5. Glycine Cleavage System, EC 1.4.4.2, 1.8.1.4, 2.1.2.10
   glycine + NAD(1-) + (6S)-5,6,7,8-tetrahydrofolate(2-) -> CO2 + (6R)-5,10-methylenetetrahydrofolate(2-) + NADH(2-) + ammonium  (cytosol)
   Genes: JJELMMLE_03161 and JJELMMLE_03160 and JJELMMLE_00112 and JJELMMLE_03162

6. methylenetetrahydrofolate dehydrogenase (NADP), EC 1.5.1.5
   (6R)-5,10-methylenetetrahydrofolate(2-) + NADP(3-) <-> (6R)-5,10-methenyltetrahydrofolate + NADPH(4-)  (cytosol)
   Genes: JJELMMLE_00529

7. Aminomethyltransferase, EC 2.1.2.10
   H2O + (6R)-5,10-methenyltetrahydrofolate -> (6S)-5-formyltetrahydrofolate(2-) + hydron  (cytosol)
   Genes: JJELMMLE_02749

Genes: JJELMMLE_01319, JJELMMLE_03161, JJELMMLE_03160, JJELMMLE_00112, JJELMMLE_03162, JJELMMLE_00529, JJELMMLE_01491, JJELMMLE_02749